Teichoic acid biosynthesis - Pseudomonas sp. JY-Q
KEGG pathway psjy00552
Organism: Pseudomonas sp. JY-Q (Prokaryotes > Bacteria > other Gammaproteobacteria > Pseudomonas)
Projected from a reference pathway through KEGG orthologs, so not all of it need apply to this organism.
Class: Metabolism > Glycan biosynthesis and metabolism

Teichoic acids (TAs) are a class of cell surface glycopolymers found in the cell wall of Gram-positive bacteria. They are anionic polymers consisting of glycerol phosphate (GroP) or ribitol phosphate (RboP) repeat units linked by phosphodiester bonds. There are two types of teichoic acids: wall teichoic acid (WTA), which is attached to peptidoglycan by a disaccharide linkage unit, and lipoteichoic acid (LTA), which is attached to the plasma membrane by the Glc-DAG anchor. The repat units of both WTA and LTA may further be modified by glycosyl residues and/or D-alanine esters, generating structural variations.

Reactions
di-trans,poly-cis-Undecaprenyl diphosphate => di-trans,poly-cis-Undecaprenyl phosphate. di-trans,poly-cis-Undecaprenyl diphosphate + H2O <=> di-trans,poly-cis-Undecaprenyl phosphate + Orthophosphate (R05627, EC 3.6.1.27). Catalysed by undecaprenyl-diphosphatase: AA098_15640.
UDP-N-acetyl-alpha-D-glucosamine => UDP-2-acetamido-4-dehydro-2,6-dideoxyglucose. UDP-N-acetyl-alpha-D-glucosamine <=> UDP-2-acetamido-4-dehydro-2,6-dideoxyglucose + H2O (R10266, EC 4.2.1.135). Catalysed by UDP-N-acetylglucosamine 4,6-dehydratase: AA098_07580.
